Nonribosomal peptide structures - Hymenobacter sp. BT18
KEGG pathway hrs01054
Organism: Hymenobacter sp. BT18 (Prokaryotes > Bacteria > Bacteroidota > Hymenobacter)
Projected from a reference pathway through KEGG orthologs, so not all of it need apply to this organism.
Class: Metabolism > Metabolism of terpenoids and polyketides

Genes:
- HER32_16550: aspartate/glutamate racemase family protein [K01779; EC 5.1.1.13]

Compounds on the reference map, across all species:
L-Serine; Viomycin; Bleomycin B2; Microcystin LR; Gramicidin S; Pristinamycin IA; Mycosubtilin; Tyrocidine; Fengycin; Surfactin; Lichenysin D; Iturin A; Bacillomycin D; Syringomycin; Bacitracin A; Aminomalonyl-[acp]; Colibactin
